A KEGG organism pathway
Organism: Apteryx mantelli mantelli (North Island brown kiwi) (Eukaryotes > Animals > Birds > Palaeognathae)
Projected from a reference pathway through KEGG orthologs, so not all of it need apply to this organism.

## Reaction sequence 1
1. Oxaloacetate + Acetyl-CoA => Citrate. Citrate + CoA <=> Acetyl-CoA + H2O + Oxaloacetate (R00351, EC 2.3.3.1). Catalysed by citrate synthase: CS (106482127).
2. Citrate => Isocitrate. Citrate <=> cis-Aconitate + H2O (R01325, EC 4.2.1.3). Catalysed by aconitate hydratase: ACO1 (106486928), ACO2 (106488619). Then: Isocitrate <=> cis-Aconitate + H2O (R01900, EC 4.2.1.3). Catalysed by aconitate hydratase: ACO1, ACO2. Alternatively: Citrate <=> Isocitrate (R01324, EC 4.2.1.3). Catalysed by aconitate hydratase: ACO1, ACO2.
3. Isocitrate => 2-Oxoglutarate. Isocitrate + NADP+ <=> Oxalosuccinate + NADPH + H+ (R01899, EC 1.1.1.42). Catalysed by isocitrate dehydrogenase: IDH1 (106492466), IDH2 (106496838). Then: Oxalosuccinate <=> 2-Oxoglutarate + CO2 (R00268, EC 1.1.1.42). Catalysed by isocitrate dehydrogenase: IDH1, IDH2. Alternatively: Isocitrate + NADP+ <=> 2-Oxoglutarate + CO2 + NADPH + H+ (R00267, EC 1.1.1.42). Catalysed by isocitrate dehydrogenase: IDH1, IDH2. Alternatively: Isocitrate + NAD+ <=> 2-Oxoglutarate + CO2 + NADH + H+ (R00709, EC 1.1.1.41). Catalysed by isocitrate dehydrogenase (NAD+): IDH3B (106485317), IDH3A (106496514).

## Further reactions
3-Methyl-2-oxobutanoic acid <=> L-Valine. L-Valine + 2-Oxoglutarate <=> 3-Methyl-2-oxobutanoic acid + L-Glutamate (R01214, EC 2.6.1.42). Catalysed by branched-chain amino acid aminotransferase: BCAT1 (106488405).
(S)-3-Methyl-2-oxopentanoic acid <=> L-Isoleucine. L-Isoleucine + 2-Oxoglutarate <=> (S)-3-Methyl-2-oxopentanoic acid + L-Glutamate (R02199, EC 2.6.1.42). Catalysed by branched-chain amino acid aminotransferase: BCAT1.
N-Acetylornithine => L-Ornithine. N-Acetylornithine + H2O <=> Acetate + L-Ornithine (R00669, EC 3.5.1.14). Catalysed by aminoacylase: ACY1 (106487065).
2-Oxoglutarate <=> L-Glutamate. L-Alanine + 2-Oxoglutarate <=> Pyruvate + L-Glutamate (R00258, EC 2.6.1.2). Catalysed by alanine transaminase: GPT2 (106483215), 106490774.
Links 2-Oxoglutarate + L-Phenylalanine and L-Glutamate + Phenylpyruvate. L-Phenylalanine + 2-Oxoglutarate <=> Phenylpyruvate + L-Glutamate (R00694, EC 2.6.1.1). Catalysed by aspartate aminotransferase, cytoplasmic: GOT1 (106494692); aspartate aminotransferase, mitochondrial: 106489383, 106489394.
Links 2-Oxoglutarate + L-Tyrosine and L-Glutamate + 3-(4-Hydroxyphenyl)pyruvate. L-Tyrosine + 2-Oxoglutarate <=> 3-(4-Hydroxyphenyl)pyruvate + L-Glutamate (R00734, EC 2.6.1.1). Catalysed by aspartate aminotransferase, cytoplasmic: GOT1; aspartate aminotransferase, mitochondrial: 106489383, 106489394.
2-Oxoglutarate => Succinyl-CoA. 2-Oxoglutarate + CoA + NAD+ <=> Succinyl-CoA + CO2 + NADH + H+ (R08549, EC 1.2.1.105). Catalysed by 2-oxoglutarate dehydrogenase E1 component: 106491536, OGDHL (106499857); dihydrolipoyl dehydrogenase: DLD (106487736); 2-oxoglutarate dehydrogenase E2 component (dihydrolipoamide succinyltransferase): DLST (106483052).
2-Oxoadipate => Glutaryl-CoA. 2-Oxoadipate + CoA + NAD+ <=> Glutaryl-CoA + CO2 + NADH + H+ (R01933, EC 1.2.1.-). Catalysed by dihydrolipoyl dehydrogenase: DLD; 2-oxoglutarate dehydrogenase E2 component (dihydrolipoamide succinyltransferase): DLST; 2-oxoadipate dehydrogenase E1 component: DHTKD1 (106485083).
2-Oxoadipate <=> L-2-Aminoadipate. L-2-Aminoadipate + 2-Oxoglutarate <=> 2-Oxoadipate + L-Glutamate (R01939, EC 2.6.1.39). Catalysed by kynurenine/2-aminoadipate aminotransferase: AADAT (106484015).
Pyruvate => Acetyl-CoA. Pyruvate + CoA + NAD+ <=> Acetyl-CoA + CO2 + NADH + H+ (R00209, EC 1.2.1.104). Catalysed by pyruvate dehydrogenase E1 component subunit beta: PDHB (106489503); dihydrolipoyl dehydrogenase: DLD; pyruvate dehydrogenase E2 component (dihydrolipoyllysine-residue acetyltransferase): DLAT (106496035).
3-Methyl-2-oxobutanoic acid => 2-Methylpropanoyl-CoA. 3-Methyl-2-oxobutanoic acid + CoA + NAD+ <=> 2-Methylpropanoyl-CoA + CO2 + NADH + H+ (R01210, EC 1.2.1.25). Catalysed by 2-oxoisovalerate dehydrogenase E1 component subunit beta: BCKDHB (106489720); dihydrolipoyl dehydrogenase: DLD; 2-oxoisovalerate dehydrogenase E2 component (dihydrolipoyl transacylase): DBT (106499561).
2-Oxobutanoate <=> (S)-2-Aminobutanoate. (S)-2-Aminobutanoate + 2-Oxoglutarate <=> 2-Oxobutanoate + L-Glutamate (R10991, EC 2.6.1.42). Catalysed by branched-chain amino acid aminotransferase: BCAT1.
2-Oxobutanoate <=> (S)-2-Aminobutanoate. L-Alanine + 2-Oxobutanoate <=> Pyruvate + (S)-2-Aminobutanoate (R10992, EC 2.6.1.44). Catalysed by alanine-glyoxylate transaminase / (R)-3-amino-2-methylpropionate-pyruvate transaminase: AGXT2 (106499541).
(S)-3-Methyl-2-oxopentanoic acid => (S)-2-Methylbutanoyl-CoA. (S)-3-Methyl-2-oxopentanoic acid + CoA + NAD+ <=> (S)-2-Methylbutanoyl-CoA + CO2 + NADH + H+ (R03171, EC 1.2.1.25). Catalysed by 2-oxoisovalerate dehydrogenase E1 component subunit beta: BCKDHB; dihydrolipoyl dehydrogenase: DLD; 2-oxoisovalerate dehydrogenase E2 component (dihydrolipoyl transacylase): DBT.
Oxaloacetate <=> L-Aspartate. L-Aspartate + 2-Oxoglutarate <=> Oxaloacetate + L-Glutamate (R00355, EC 2.6.1.1). Catalysed by aspartate aminotransferase, cytoplasmic: GOT1; aspartate aminotransferase, mitochondrial: 106489383, 106489394.
4-Methyl-2-oxopentanoate <=> L-Leucine. L-Leucine + 2-Oxoglutarate <=> 4-Methyl-2-oxopentanoate + L-Glutamate (R01090, EC 2.6.1.42). Catalysed by branched-chain amino acid aminotransferase: BCAT1.
4-Methyl-2-oxopentanoate => 3-Methylbutanoyl-CoA. 4-Methyl-2-oxopentanoate + CoA + NAD+ <=> 3-Methylbutanoyl-CoA + CO2 + NADH + H+ (R01651, EC 1.2.1.25). Catalysed by 2-oxoisovalerate dehydrogenase E1 component subunit beta: BCKDHB; dihydrolipoyl dehydrogenase: DLD; 2-oxoisovalerate dehydrogenase E2 component (dihydrolipoyl transacylase): DBT.
L-Alanine <=> Pyruvate. L-Alanine + Glyoxylate <=> Pyruvate + Glycine (R00369, EC 2.6.1.44). Catalysed by alanine-glyoxylate transaminase / (R)-3-amino-2-methylpropionate-pyruvate transaminase: AGXT2; alanine-glyoxylate transaminase / serine-glyoxylate transaminase / serine-pyruvate transaminase: AGXT (106482172).
Links 2-Oxo-5-methylthiopentanoic acid and Homomethionine. 2-Oxo-5-methylthiopentanoic acid + L-Amino acid <=> Homomethionine + 2-Oxo acid (R08622, EC 2.6.1.-). Catalysed by branched-chain amino acid aminotransferase: BCAT1.
Links 2-Oxo-6-methylthiohexanoic acid and Dihomomethionine. 2-Oxo-6-methylthiohexanoic acid + L-Amino acid <=> Dihomomethionine + 2-Oxo acid (R08626, EC 2.6.1.-). Catalysed by branched-chain amino acid aminotransferase: BCAT1.

Name of this pathway: 2-Oxocarboxylic acid metabolism - Apteryx mantelli mantelli (North Island brown kiwi)
KEGG pathway aam01210
Class: Pathway map

## Modules complete in this genome
Citrate cycle, first carbon oxidation, oxaloacetate => 2-oxoglutarate (M00010)
